Cardiolipin Biosynthesis CL(20:2(11Z,14Z)/20:5(5Z,8Z,11Z,14Z,17Z)/16:1(9Z)/20:5(5Z,8Z,11Z,14Z,17Z)) (PW253325)

Organism: Homo sapiens
Category: Metabolic

Summary
Cardiolipin (CL) is an important component of the inner mitochondrial membrane where it constitutes about 20% of the total lipid composition. It is essential for the optimal function of numerous enzymes that are involved in mitochondrial energy metabolism (Wikipedia). Cardiolipin biosynthesis occurs mainly in the mitochondria, but there also exists an alternative synthesis route for CDP-diacylglycerol that takes place in the endoplasmic reticulum. This second route may supplement this pathway. All membrane-localized enzymes are coloured dark green in the image. First, dihydroxyacetone phosphate (or glycerone phosphate) from glycolysis is used by the cytosolic enzyme glycerol-3-phosphate dehydrogenase [NAD(+)] to synthesize sn-glycerol 3-phosphate. Second, the mitochondrial outer membrane enzyme glycerol-3-phosphate acyltransferase esterifies an acyl-group to the sn-1 position of sn-glycerol 3-phosphate to form 1-acyl-sn-glycerol 3-phosphate (lysophosphatidic acid or LPA). Third, the enzyme 1-acyl-sn-glycerol-3-phosphate acyltransferase converts LPA into phosphatidic acid (PA or 1,2-diacyl-sn-glycerol 3-phosphate) by esterifying an acyl-group to the sn-2 position of the glycerol backbone. PA is then transferred to the inner mitochondrial membrane to continue cardiolipin synthesis. Fourth, magnesium-dependent phosphatidate cytidylyltransferase catalyzes the conversion of PA into CDP-diacylglycerol. Fifth, CDP-diacylglycerol--glycerol-3-phosphate 3-phosphatidyltransferase synthesizes phosphatidylglycerophosphate (PGP). Sixth, phosphatidylglycerophosphatase and protein-tyrosine phosphatase dephosphorylates PGP to form phosphatidylglycerol (PG). Last, cardiolipin synthase catalyzes the synthesis of cardiolipin by transferring a phosphatidyl group from a second CDP-diacylglycerol to PG. It requires a divalent metal cation cofactor.

Reactions among these elements
1. Dihydroxyacetone phosphate + NADH => Glycerol 3-phosphate + NAD; catalysed by Glycerol-3-phosphate dehydrogenase [NAD(+)], cytoplasmic (GPD1)
2. Eicosadienoyl-CoA + Glycerol 3-phosphate => Coenzyme A + LysoPA(20:2(11Z,14Z)/0:0); catalysed by Glycerol-3-phosphate acyltransferase (GPAM)
3. LysoPA(20:2(11Z,14Z)/0:0) + Eicosapentaenoyl-CoA => Coenzyme A + PA(20:2(11Z,14Z)/20:5(5Z,8Z,11Z,14Z,17Z)); catalysed by 1-Acyl-sn-glycerol-3-phosphate acyltransferase epsilon

Proteins
Glycerol-3-phosphate dehydrogenase [NAD(+)], cytoplasmic (GPD1, P21695); 1-Acyl-sn-glycerol-3-phosphate acyltransferase epsilon (AGPAT5, Q9NUQ2); Phosphatidate cytidylyltransferase 2 (CDS2, O95674); CDP-diacylglycerol--glycerol-3-phosphate 3-phosphatidyltransferase, mitochondrial (PGS1, Q32NB8); Phosphatidylglycerophosphatase and protein-tyrosine phosphatase 1 (PTPMT1, Q8WUK0); Cardiolipin synthase (CRLS1, Q9UJA2); Glycerol-3-phosphate acyltransferase

Genes in the diagram
GPAM

Metabolites
CDP-DG(16:1(9Z)/20:5(5Z,8Z,11Z,14Z,17Z)); Coenzyme A; Cytidine monophosphate; Cytidine triphosphate; Dihydroxyacetone phosphate; Eicosadienoyl-CoA; Eicosapentaenoyl-CoA; Glycerol 3-phosphate; Hydrogen Ion; LysoPA(20:2(11Z,14Z)/0:0); NAD; NADH; PA(20:2(11Z,14Z)/20:5(5Z,8Z,11Z,14Z,17Z)); PG(16:0/16:0); Phosphate; Pyrophosphate; Water

References
PMID 16678169, PMID 21173190, PMID 22409430, PMID 18238778, PMID 16460752